Arginine and proline metabolism in Enterococcus faecium UAA1280
Subsystem of AGORA2 Enterococcus faecium UAA1280, a genome-scale metabolic model of Enterococcus faecium UAA1280, version 2.01. It holds 13 reactions and 19 genes.

1. 5-deoxyadenosine nuclosidase
   5-Deoxyadenosine + H2O => 5-deoxyribose + Adenine  (cytosol)

2. Arginine deiminase, EC 3.5.3.6
   L-arginine + H2O => L-citrulline + Ammonium  (cytosol)
   Genes: UA3_RS05800

3. Carbamate kinase, EC 2.7.2.2
   ATP + CO2 + Ammonium <=> ADP + Carbamoyl phosphate + 2 H+  (cytosol)
   Genes: UA3_RS05810

4. L-Erythro-4-Hydroxyglutamate:2-Oxoglutarate Aminotransferase, EC 2.6.1.1
   2-Oxoglutarate + erythro-4-hydroxy-L-glutamate(1-) => 4-hydroxy-2-oxoglutarate(2-) + L-glutamate  (cytosol)
   Genes: UA3_RS03725 or UA3_RS04590 or UA3_RS02710

5. 2-dehydro-3-deoxy-phosphogluconate aldolase, EC 4.1.2.14
   4-hydroxy-2-oxoglutarate(2-) <=> glyoxylate + Pyruvate  (cytosol)
   Genes: UA3_RS01255 and UA3_RS01255

6. glutamate 5-kinase, EC 2.7.2.11
   ATP + L-glutamate => ADP + L-Glutamate 5-phosphate  (cytosol)
   Genes: 1158553.3.2351.peg

7. Glutamate-5-semialdehyde dehydrogenase, reversible, EC 1.2.1.41
   L-Glutamate 5-phosphate + H+ + NADPH <=> L-Glutamate 5-semialdehyde + NADP+ + phosphate  (cytosol)
   Genes: 1158553.3.2350.peg

8. ornithine transacetylase, EC 2.3.1.35
   N(2)-acetyl-L-ornithine + L-glutamate <=> N-acetyl-L-glutamate(2-) + Ornithine  (cytosol)
   Genes: 1158553.3.805_17.peg

9. ornithine cyclodeaminase, EC 4.3.1.12
   Ornithine => Ammonium + L-proline  (cytosol)
   Genes: 1158553.3.769.peg

10. L-ProlineNADP+ 5-oxidoreductase, EC 1.5.1.2
   NADP+ + L-proline <=> 1-Pyrroline-5-carboxylate + 2 H+ + NADPH  (cytosol)
   Genes: UA3_RS14775

11. L-ProlineNAD+ 5-Oxidoreductase, EC 1.5.1.2, 1.5.99.8
   NAD+ + L-proline => 1-Pyrroline-5-carboxylate + 2 H+ + NADH  (cytosol)
   Genes: UA3_RS14775

12. methylthioadenosine nucleosidase, EC 3.2.2.16
   5-Methylthioadenosine + H2O => 5-Methylthio-D-ribose + Adenine  (cytosol)
   Genes: UA3_RS02620 and UA3_RS02620

13. urease, EC 3.5.1.5
   H2O + 2 H+ + Urea => CO2 + 2 Ammonium  (cytosol)
   Genes: (UA3_RS09740 and UA3_RS09735 and UA3_RS09745) or (UA3_RS09755 and UA3_RS09765 and UA3_RS09760 and UA3_RS09750)

Genes: UA3_RS05800, UA3_RS05810, UA3_RS01255, UA3_RS03725, UA3_RS04590, UA3_RS02710, 1158553.3.2350.peg, 1158553.3.2351.peg, UA3_RS02620, 1158553.3.769.peg, 1158553.3.805_17.peg, UA3_RS14775, UA3_RS09740, UA3_RS09735, UA3_RS09745, UA3_RS09755, UA3_RS09765, UA3_RS09760, UA3_RS09750